# Valine, leucine and isoleucine biosynthesis - Francisella philomiragia O#319-036
KEGG pathway fpm00290
Organism: Francisella philomiragia O#319-036 (Prokaryotes > Bacteria > other Gammaproteobacteria > Francisella)
Derived from the reference map by orthology, which does not show that the pathway is active here.
Class: Metabolism > Amino acid metabolism

## Valine/isoleucine biosynthesis, pyruvate => valine / 2-oxobutanoate => isoleucine (module M00019, complete in this genome)
1. Pyruvate => (S)-2-Acetolactate. (S)-2-Acetolactate + CO2 <=> 2 Pyruvate (R00226, EC 2.2.1.6). Catalysed by acetolactate synthase I/II/III large subunit: LA56_838, ilvB (LA56_612); acetolactate synthase I/III small subunit: LA56_611.
2. (S)-2-Acetolactate <=> 3-Hydroxy-3-methyl-2-oxobutanoic acid (R05071, EC 1.1.1.86). Catalysed by ketol-acid reductoisomerase: ilvC (LA56_610).
3. 3-Hydroxy-3-methyl-2-oxobutanoic acid <=> (R)-2,3-Dihydroxy-3-methylbutanoate. (R)-2,3-Dihydroxy-3-methylbutanoate + NADP+ <=> 3-Hydroxy-3-methyl-2-oxobutanoic acid + NADPH + H+ (R04440, EC 1.1.1.86). Catalysed by ketol-acid reductoisomerase: ilvC.
Alternative to steps 2-3: (S)-2-Acetolactate => (R)-2,3-Dihydroxy-3-methylbutanoate. (R)-2,3-Dihydroxy-3-methylbutanoate + NADP+ <=> (S)-2-Acetolactate + NADPH + H+ (R04439, EC 1.1.1.86). Catalysed by ketol-acid reductoisomerase: ilvC.
4. (R)-2,3-Dihydroxy-3-methylbutanoate => 3-Methyl-2-oxobutanoic acid. (R)-2,3-Dihydroxy-3-methylbutanoate <=> 3-Methyl-2-oxobutanoic acid + H2O (R04441, EC 4.2.1.9). Catalysed by dihydroxy-acid dehydratase: ilvD (LA56_613).
5. 3-Methyl-2-oxobutanoic acid => L-Valine. L-Valine + 2-Oxoglutarate <=> 3-Methyl-2-oxobutanoic acid + L-Glutamate (R01214, EC 2.6.1.42). Catalysed by branched-chain amino acid aminotransferase: ilvE (LA56_1405).
6. New starting compound: 2-Oxobutanoate => (S)-2-Aceto-2-hydroxybutanoate. Pyruvate + 2-Oxobutanoate <=> (S)-2-Aceto-2-hydroxybutanoate + CO2 (R08648, EC 2.2.1.6). Catalysed by acetolactate synthase I/II/III large subunit: LA56_838, ilvB; acetolactate synthase I/III small subunit: LA56_611.
7. (S)-2-Aceto-2-hydroxybutanoate <=> (R)-3-Hydroxy-3-methyl-2-oxopentanoate (R05069, EC 1.1.1.86). Catalysed by ketol-acid reductoisomerase: ilvC.
8. (R)-3-Hydroxy-3-methyl-2-oxopentanoate <=> (R)-2,3-Dihydroxy-3-methylpentanoate. (R)-2,3-Dihydroxy-3-methylpentanoate + NADP+ <=> (R)-3-Hydroxy-3-methyl-2-oxopentanoate + NADPH + H+ (R05068, EC 1.1.1.86). Catalysed by ketol-acid reductoisomerase: ilvC.
9. (R)-2,3-Dihydroxy-3-methylpentanoate => (S)-3-Methyl-2-oxopentanoic acid. (R)-2,3-Dihydroxy-3-methylpentanoate <=> (S)-3-Methyl-2-oxopentanoic acid + H2O (R05070, EC 4.2.1.9). Catalysed by dihydroxy-acid dehydratase: ilvD.
10. (S)-3-Methyl-2-oxopentanoic acid => L-Isoleucine. L-Isoleucine + 2-Oxoglutarate <=> (S)-3-Methyl-2-oxopentanoic acid + L-Glutamate (R02199, EC 2.6.1.42). Catalysed by branched-chain amino acid aminotransferase: ilvE.

## Leucine biosynthesis, 2-oxoisovalerate => 2-oxoisocaproate (module M00432, complete in this genome)
1. 3-Methyl-2-oxobutanoic acid + Acetyl-CoA => alpha-Isopropylmalate. alpha-Isopropylmalate + CoA <=> Acetyl-CoA + 3-Methyl-2-oxobutanoic acid + H2O (R01213, EC 2.3.3.13). Catalysed by 2-isopropylmalate synthase: LA56_1404.
2. alpha-Isopropylmalate <=> (2R,3S)-3-Isopropylmalate. alpha-Isopropylmalate <=> 2-Isopropylmaleate + H2O (R03968, EC 4.2.1.33). Catalysed by 3-isopropylmalate/(R)-2-methylmalate dehydratase large subunit: leuC (LA56_1403); 3-isopropylmalate/(R)-2-methylmalate dehydratase small subunit: leuD (LA56_1402). Then: (2R,3S)-3-Isopropylmalate <=> 2-Isopropylmaleate + H2O (R04001, EC 4.2.1.33). Catalysed by 3-isopropylmalate/(R)-2-methylmalate dehydratase large subunit: leuC; 3-isopropylmalate/(R)-2-methylmalate dehydratase small subunit: leuD.
3. (2R,3S)-3-Isopropylmalate => 4-Methyl-2-oxopentanoate. (2R,3S)-3-Isopropylmalate + NAD+ <=> (2S)-2-Isopropyl-3-oxosuccinate + NADH + H+ (R04426, EC 1.1.1.85). Catalysed by 3-isopropylmalate dehydrogenase: leuB (LA56_1401). Then: 4-Methyl-2-oxopentanoate + CO2 <=> (2S)-2-Isopropyl-3-oxosuccinate (R01652). Non-enzymatic.

## Isoleucine biosynthesis, pyruvate => 2-oxobutanoate (module M00535, partly present)
1. Pyruvate => (R)-2-Methylmalate. Reaction R07399. No gene is listed for this step.
2. (R)-2-Methylmalate => 2-Methylmaleate. (R)-2-Methylmalate <=> 2-Methylmaleate + H2O (R03896, EC 4.2.1.35). Catalysed by 3-isopropylmalate/(R)-2-methylmalate dehydratase large subunit: leuC; 3-isopropylmalate/(R)-2-methylmalate dehydratase small subunit: leuD.
3. 2-Methylmaleate => D-erythro-3-Methylmalate. 2-Methylmaleate + H2O <=> D-erythro-3-Methylmalate (R03898, EC 4.2.1.35). Catalysed by 3-isopropylmalate/(R)-2-methylmalate dehydratase large subunit: leuC; 3-isopropylmalate/(R)-2-methylmalate dehydratase small subunit: leuD.
4. D-erythro-3-Methylmalate => 2-Oxobutanoate. 2-Oxobutanoate + CO2 + NADH + H+ <=> D-erythro-3-Methylmalate + NAD+ (R00994, EC 1.1.1.85). Catalysed by 3-isopropylmalate dehydrogenase: leuB.

## Further reactions
L-Leucine <=> 4-Methyl-2-oxopentanoate. L-Leucine + 2-Oxoglutarate <=> 4-Methyl-2-oxopentanoate + L-Glutamate (R01090, EC 2.6.1.42). Catalysed by branched-chain amino acid aminotransferase: ilvE.

## Modules complete in this genome
Valine/isoleucine biosynthesis, pyruvate => valine / 2-oxobutanoate => isoleucine (M00019)
Leucine biosynthesis, 2-oxoisovalerate => 2-oxoisocaproate (M00432)
